D-Glutamine and D-glutamate metabolism in Desulfosporosinus orientis (strain ATCC 19365 / DSM 765 / NCIMB 8382 / VKM B-1628)
Subsystem of Path2Models BMID000000142046, a genome-scale metabolic model of Desulfosporosinus orientis (strain ATCC 19365 / DSM 765 / NCIMB 8382 / VKM B-1628). It holds 6 reactions and 26 genes.
The model assigns no subsystems; reactions are grouped by the KEGG pathway of their KEGG reaction, so a group may be only a fragment of its pathway. Arrows are two-way because the pipeline did not curate directions.

1. UDP-N-acetylmuramoyl-L-alanine:D-glutamate ligase(ADP-forming), EC 6.3.2.9
   H(+) + ADP + phosphate + UDP-N-acetylmuramoyl-L-alanyl-D-glutamate(4-) ⇌ UDP-N-acetylmuramoyl-L-alaninate(3-) + ATP + D-glutamate  (intracellular)
   Genes: Desor_4820 or MetaCyc_GHQZ_4811_MONOMER

2. glutamate racemase, EC 5.1.1.3
   L-glutamate ⇌ D-glutamate  (intracellular)
   Genes: Desor_5279 or MetaCyc_GHQZ_5269_MONOMER

3. UDP-N-acetylmuramate:L-alanine ligase (ADP-forming), EC 6.3.2.8
   H(+) + UDP-N-acetylmuramoyl-L-alaninate(3-) + ADP + phosphate ⇌ ATP + L-alanine zwitterion + UDP-N-acetyl-alpha-D-muramate  (intracellular)
   Genes: Desor_0301 or MetaCyc_GHQZ_300_MONOMER

4. L-Glutamine amidohydrolase, EC 1.4.1.13, 1.4.7.1, 3.5.1.2, 3.5.1.38, 4.3.3.6, 6.3.5.4, 6.3.5.5
   H2O + L-glutamine zwitterion ⇌ NH4(+) + L-glutamate  (intracellular)
   Genes: Desor_0883 or Desor_1681 or MetaCyc_GHQZ_290_MONOMER or MetaCyc_GHQZ_291_MONOMER or MetaCyc_GHQZ_1445_MONOMER or MetaCyc_GHQZ_1651_MONOMER or MetaCyc_GHQZ_1652_MONOMER or MetaCyc_GHQZ_2452_MONOMER or MetaCyc_GHQZ_4772_MONOMER or MetaCyc_GHQZ_4773_MONOMER or MetaCyc_GHQZ_5094_MONOMER or MetaCyc_GHQZ_5220_MONOMER

5. L-glutamate:NAD+ oxidoreductase (deaminating), EC 1.4.1.2, 1.4.1.3, 1.4.1.4
   H2O + NAD(+) + L-glutamate ⇌ H(+) + NADH(2-) + NH4(+) + 2-oxoglutarate  (intracellular)
   Genes: Desor_2680 or Desor_3007 or Desor_1039 or Desor_1656 or Desor_3530

6. L-Glutamate:NADP+ oxidoreductase (deaminating), EC 1.4.1.13, 1.4.1.2, 1.4.1.3, 1.4.1.4
   H2O + NADP(+) + L-glutamate ⇌ H(+) + NH4(+) + 2-oxoglutarate + NADPH  (intracellular)
   Genes: Desor_2680 or Desor_3007 or Desor_1039 or Desor_1656 or Desor_3530 or MetaCyc_GHQZ_1051_MONOMER or MetaCyc_GHQZ_2675_MONOMER or MetaCyc_GHQZ_3002_MONOMER or MetaCyc_GHQZ_1651_MONOMER or MetaCyc_GHQZ_1652_MONOMER or MetaCyc_GHQZ_2452_MONOMER or MetaCyc_GHQZ_5220_MONOMER